One subsystem of Path2Models BMID000000142809, a genome-scale metabolic model of Actinobacillus suis H91-0380: 2 reactions and 3 genes.
The model assigns no subsystems; reactions are grouped by the KEGG pathway of their KEGG reaction, so a group may be only a fragment of its pathway. Arrows are two-way because the pipeline did not curate directions.

- H(+) + NADH(2-) + 1-naphthaldehyde ⇌ (1-naphthyl)methanol + NAD(+) in the intracellular. 1-hydroxymethylnaphthalene:NAD+ oxidoreductase (EC 1.1.1.1), encoded by ASU2_01515 or ASU2_07405 or ASU2_10855.
- H(+) + NADH(2-) + 2-naphthaldehyde ⇌ (2-naphthyl)methanol + NAD(+) in the intracellular. (2-naphthyl)methanol:NAD+ oxidoreductase (EC 1.1.1.1, 1.1.1.90), encoded by ASU2_01515 or ASU2_07405 or ASU2_10855.

Subsystem: Naphthalene degradation